One subsystem of AGORA2 Escherichia coli MS 78 1, a genome-scale metabolic model of Escherichia coli MS 78 1, version 2.01: 86 reactions and 73 genes.

- 2,3-cyclic UMP(1-) + H2O -> 3-UMP(2-) + H+ in the cytosol. 2,3-Cyclic UMP 3-nucleotidohydrolase (EC 3.1.4.16), encoded by HMPREF9535_RS17685.
- 2,3-Cyclic CMP + H2O -> 3-cmp + H+ in the cytosol. 2,3-Cyclic CMP 3-nucleotidohydrolase (EC 3.1.4.16), encoded by HMPREF9535_RS17685.
- 2,3-Cyclic AMP + H2O -> 3-AMP(2-) + H+ in the cytosol. 2,3-Cyclic AMP 3-nucleotidohydrolase (EC 3.1.4.16), encoded by HMPREF9535_RS17685.
- 2,3-Cyclic GMP + H2O -> 3-GMP + H+ in the cytosol. 2,3-Cyclic GMP 3-nucleotidohydrolase (EC 3.1.4.16), encoded by HMPREF9535_RS17685.
- AMP + ATP <-> 2 ADP in the cytosol. Adenylate Kinase (EC 2.7.4.3), encoded by 749532.3.4697_17.peg.
- AMP + GTP <-> ADP + GDP in the cytosol. Adentylate Kinase (GTP) (EC 2.7.4.10, 2.7.4.4), encoded by 749532.3.4697_17.peg.
- ATP -> 3,5-cyclic AMP(1-) + Diphosphate in the cytosol. Adenylate Cyclase (EC 4.6.1.1), encoded by (HMPREF9535_RS19205 or WP_000281701.1 or HMPREF9535_RS08335) or (WP_000281701.1 or HMPREF9535_RS19205 or HMPREF9535_RS08335).
- 3,5-cyclic AMP(1-) + H2O -> AMP + H+ in the cytosol. 3, 5-Cyclic-Nucleotide Phosphodiesterase (EC 3.1.4.17, 3.1.4.53), encoded by HMPREF9535_RS19105.
- ADPribose + H2O -> AMP + 2 H+ + alpha-D-Ribose 5-phosphate in the cytosol. ADPribose Diphosphatase (EC 3.6.1.13), encoded by HMPREF9535_RS19115 or WP_000917117.1.
- AMP + H2O -> Adenine + alpha-D-Ribose 5-phosphate in the cytosol. AMP nucleosidase (EC 3.2.2.4), encoded by HMPREF9535_RS10680 or WP_001060244.1.
- Adenine + H2O + H+ -> Hypoxanthine + Ammonium in the cytosol. adenine deaminase (EC 3.5.4.2), encoded by HMPREF9535_RS20135 or WP_001065694.1.
- H2O + Hypoxanthine + NAD+ -> H+ + NADH + Xanthine in the cytosol. hypoxanthine dehydrogenase (EC 1.17.1.4), encoded by HMPREF9535_RS09345 or HMPREF9535_RS12745 or HMPREF9535_RS12740 or HMPREF9535_RS12735.
- phosphate + xanthosine <-> alpha-D-Ribose 1-phosphate + Xanthine in the cytosol. Purine-Nucleoside Phosphorylase (Xanthosine) (EC 2.4.2.-, 2.4.2.1), encoded by HMPREF9535_RS02155 or WP_000224879.1.
- Adenosine + phosphate <-> Adenine + alpha-D-Ribose 1-phosphate in the cytosol. Purine-Nucleoside Phosphorylase (Adenosine) (EC 2.4.2.1), encoded by HMPREF9535_RS02155 or WP_000224879.1.
- P(1),P(4)-bis(5-adenosyl) tetraphosphate(4-) + H2O -> 2 ADP + 2 H+ in the cytosol. Ap4A hydrolase (EC 3.6.1.41), encoded by HMPREF9535_RS02495.
- H2O + adenosine 3,5-bismonophosphate(4-) -> AMP + phosphate in the cytosol. 3, 5-Bisphosphate Nucleotidase (EC 3.1.3.7, 3.1.3.97), encoded by HMPREF9535_RS17680.
- 3,5-Cyclic nucleotide + H2O <-> Nucleoside 5-phosphate in the cytosol. 3,5-Cyclic-nucleotide 5-nucleotidohydrolase, encoded by HMPREF9535_RS19105.
- ATP + Cytidine -> ADP + CMP + H+ in the cytosol. ATPcytidine 5-Phosphotransferase (EC 2.7.1.213, 2.7.1.48), encoded by HMPREF9535_RS03345 or WP_001295424.1 or (WP_000808376.1 or HMPREF9535_RS18585).
- Cytidine + GTP -> CMP + GDP + H+ in the cytosol. cytidine kinase (GTP) (EC 2.7.1.213, 2.7.1.48), encoded by HMPREF9535_RS03345 or WP_001295424.1 or (WP_000808376.1 or HMPREF9535_RS18585).
- ATP + CMP <-> ADP + CDP in the cytosol. Cytidylate Kinase (CMP) (EC 2.7.4.14, 2.7.4.25), encoded by WP_000125016.1 or HMPREF9535_RS15225.
- AMP + CTP <-> ADP + CDP in the cytosol. adenylate kinase (CTP), encoded by 749532.3.4697_17.peg.
- ATP + CDP <-> ADP + CTP in the cytosol. Nucleoside-Diphosphate Kinase (ATP:CDP) (EC 2.7.4.6), encoded by HMPREF9535_RS01650 or WP_000963837.1.
- CTP + H2O + H+ -> Ammonium + UTP in the cytosol. dCTP deaminase (EC 3.5.4.13), encoded by WP_001234767.1 or HMPREF9535_RS03340.
- ATP + Ammonium + UTP -> ADP + CTP + 2 H+ + phosphate in the cytosol. CTP Synthase (NH3) (EC 6.3.4.2), encoded by HMPREF9535_RS18695 or (HMPREF9535_RS16110 or WP_000207685.1).
- CTP + Reduced thioredoxin -> dCTP + H2O + Oxidized thioredoxin in the cytosol. ribonucleoside-triphosphate reductase (CTP) (EC 1.17.4.2), encoded by HMPREF9535_RS05130.
- AMP + dCTP <-> ADP + dCDP in the cytosol. adenylate kinase (dCTP), encoded by 749532.3.4697_17.peg.
- ATP + dCMP <-> ADP + dCDP in the cytosol. Cytidylate Kinase (dCMP) (EC 2.7.4.13, 2.7.4.14, 2.7.4.25), encoded by WP_000125016.1 or HMPREF9535_RS15225.
- ATP + dCDP <-> ADP + dCTP in the cytosol. Nucleoside-Diphosphate Kinase (ATP:dCDP) (EC 2.7.4.6), encoded by HMPREF9535_RS01650 or WP_000963837.1.
- dCTP + H2O + H+ -> dUTP + Ammonium in the cytosol. dCTP deaminase (EC 3.5.4.13), encoded by HMPREF9535_RS03340 or WP_001234767.1.
- AMP + dUTP <-> ADP + dUDP in the cytosol. adenylate kinase (dUTP), encoded by 749532.3.4697_17.peg.
- ATP + dUDP <-> ADP + dUTP in the cytosol. Nucleoside-Diphosphate Kinase (ATP:dUDP) (EC 2.7.4.6), encoded by HMPREF9535_RS01650 or WP_000963837.1.
- ATP + dUMP <-> ADP + dUDP in the cytosol. ATP:dUMP Phosphotransferase (EC 3.2.1.18), encoded by HMPREF9535_RS20230 or WP_001295237.1 or HMPREF9535_RS01240.
- Cytidine + UTP -> CMP + H+ + UDP in the cytosol. UTPcytidine 5-phosphotransferase (EC 2.7.1.48), encoded by HMPREF9535_RS03345 or WP_001295424.1 or (HMPREF9535_RS18585 or WP_000808376.1).
- ATP + UDP <-> ADP + UTP in the cytosol. Nucleoside-Diphosphate Kinase (ATP:UDP) (EC 2.7.4.6), encoded by 749532.3.4481_16.peg.
- Reduced thioredoxin + UTP -> dUTP + H2O + Oxidized thioredoxin in the cytosol. ribonucleoside-triphosphate reductase (UTP) (EC 1.17.4.2), encoded by HMPREF9535_RS05130.
- AMP + UTP <-> ADP + UDP in the cytosol. Uridine triphosphate:AMP phosphotransferase (EC 2.7.4.10), encoded by 749532.3.4697_17.peg.
- CDP + Reduced thioredoxin -> dCDP + H2O + Oxidized thioredoxin in the cytosol. Ribonucleoside-Diphosphate Reductase (CDP) (EC 1.17.4.1), encoded by HMPREF9535_RS07145 or (HMPREF9535_RS12240 and HMPREF9535_RS12245 and HMPREF9535_RS12235) or HMPREF9535_RS07150.
- ATP + dGMP <-> ADP + dGDP in the cytosol. Deoxyguanylate Kinase (dGMP:ATP) (EC 2.7.4.12, 2.7.4.13, 2.7.4.8), encoded by (HMPREF9535_RS20230 or WP_001295237.1 or HMPREF9535_RS01240) or (HMPREF9535_RS01240 or WP_001295237.1 or HMPREF9535_RS20230).
- AMP + dGTP <-> ADP + dGDP in the cytosol. adenylate kinase (dGTP), encoded by 749532.3.4697_17.peg.
- ATP + dGDP <-> ADP + dGTP in the cytosol. Nucleoside-Diphosphate Kinase (ATP:dGDP) (EC 2.7.4.6), encoded by HMPREF9535_RS01650 or WP_000963837.1.
- dGTP + H2O -> Deoxyguanosine + triphosphate(5-) in the cytosol. Nucleoside triphosphate tripolyhydrolase (EC 3.1.5.1), encoded by WP_000057094.1.
- AMP + triphosphate(5-) <-> ADP + Diphosphate in the cytosol. adenylate kinase (Inorganic triphosphate) (EC 2.7.4.3), encoded by WP_001345715.1 or HMPREF9535_RS00705.
- ATP + Deoxyuridine -> ADP + dUMP + H+ in the cytosol. Deoxyuridine Kinase (ATP:Deoxyuridine) (EC 2.7.1.145, 2.7.1.21), encoded by (HMPREF9535_RS13570 or WP_000068079.1) or WP_001173673.1.
- dUMP + 5,10-Methylenetetrahydrofolate -> 7,8-Dihydrofolate + dTMP in the cytosol. Thymidylate Synthase (EC 2.1.1.45), encoded by 749532.3.1086_20.peg.
- ATP + dTMP -> ADP + dTDP in the cytosol. DTMP Kinase (EC 2.7.4.12, 2.7.4.13, 2.7.4.9), encoded by HMPREF9535_RS07995 or WP_001257000.1.
- AMP + dTTP <-> ADP + dTDP in the cytosol. adenylate kinase (dTTP), encoded by 749532.3.4697_17.peg.
- ATP + dTDP <-> ADP + dTTP in the cytosol. Nucleoside-Diphosphate Kinase (ATP:dTDP) (EC 2.7.4.6), encoded by HMPREF9535_RS01650 or WP_000963837.1.
- Deoxyuridine + phosphate <-> 2-Deoxy-D-ribose 1-phosphate + uracil in the cytosol. Deoxyuridine Phosphorylase (EC 2.4.2.1, 2.4.2.2, 2.4.2.3, 2.4.2.4), encoded by HMPREF9535_RS02155 or WP_000224879.1.
- Guanosine 3-diphosphate 5-triphosphate + H2O -> H+ + phosphate + Guanosine 3,5-bis(diphosphate) in the cytosol. guanosine-5-triphosphate,3-diphosphate diphosphatase (EC 3.6.1.40), encoded by HMPREF9535_RS19710 or WP_001299253.1.
- H2O + Guanosine 3,5-bis(diphosphate) -> GDP + Diphosphate in the cytosol. guanosine-3,5-bis(diphosphate) 3-diphosphatase (EC 3.1.7.2), encoded by HMPREF9535_RS18675 or HMPREF9535_RS20220.
- H2O + Inosine -> Hypoxanthine + D-ribose in the cytosol. Inosine hydrolase (EC 3.2.2.8), encoded by HMPREF9535_RS07480 or HMPREF9535_RS09560 or HMPREF9535_RS02390.
- ATP + GDP <-> ADP + GTP in the cytosol. Nucleoside-Diphosphate Kinase (ATP:GDP) (EC 2.7.4.6), encoded by HMPREF9535_RS01650 or WP_000963837.1.
- ATP + dIDP <-> ADP + dITP(4-) in the cytosol. Nucleoside-Diphosphate Kinase (ATP:DIDP) (EC 2.7.4.6), encoded by WP_000963837.1.
- ATP + Nucleoside phosphate <-> ADP + Nucleoside diphosphate in the cytosol. ATP:nucleoside-phosphate phosphotransferase, encoded by HMPREF9535_RS01240 or WP_001295237.1 or HMPREF9535_RS20230.
- dAMP(2-) + H2O -> 2-deoxyadenosine + phosphate in the cytosol. 5-Nucleotidase (dAMP) (EC 3.1.3.5, 3.1.3.89), encoded by HMPREF9535_RS00735.
- 2-deoxyadenosine + H2O + H+ -> Deoxyinosine + Ammonium in the cytosol. Deoxyadenosine Deaminase (EC 3.5.4.4), encoded by HMPREF9535_RS0123475 or WP_000567490.1.
- AMP + H2O -> Adenosine + phosphate in the cytosol. 5-Nucleotidase (AMP) (EC 3.1.3.5), encoded by HMPREF9535_RS00735.
- Adenosine + ATP -> ADP + AMP + H+ in the cytosol. Adenosine Kinase (EC 2.7.1.20, 2.7.1.74), encoded by HMPREF9535_RS02740 or WP_001269520.1.
- dGMP + H2O -> Deoxyguanosine + phosphate in the cytosol. 5-Nucleotidase (dGMP) (EC 3.1.3.5, 3.1.3.89), encoded by HMPREF9535_RS00735.
- 3,5-cyclic GMP(1-) + H2O -> GMP + H+ in the cytosol. 3, 5-Cyclic-Nucleotide Phosphodiesterase (EC 3.1.4.17, 3.1.4.35), encoded by HMPREF9535_RS19105.
- ATP + GMP <-> ADP + GDP in the cytosol. Guanylate Kinase (GMP:ATP) (EC 2.7.4.8), encoded by (HMPREF9535_RS20230 or WP_001295237.1 or HMPREF9535_RS01240) or (HMPREF9535_RS01240 or WP_001295237.1 or HMPREF9535_RS20230).
- dATP + GMP <-> dADP + GDP in the cytosol. guanylate kinase (GMPdATP) (EC 2.7.4.8), encoded by WP_001295237.1 or HMPREF9535_RS01240 or HMPREF9535_RS20230.
- AMP + dATP <-> ADP + dADP in the cytosol. adenylate kinase (dATP), encoded by 749532.3.4697_17.peg.
- ATP + dADP <-> ADP + dATP in the cytosol. Nucleoside-Diphosphate Kinase (ATP:dADP) (EC 2.7.4.6), encoded by HMPREF9535_RS01650 or WP_000963837.1.
- ATP + dAMP(2-) <-> ADP + dADP in the cytosol. ATP:AMP Phosphotransferase Ec:2.7.4.11, encoded by HMPREF9535_RS00705 or WP_001345715.1.
- GMP + 2 H+ + NADPH -> IMP + NADP+ + Ammonium in the cytosol. GMP Reductase (EC 1.7.1.7), encoded by 749532.3.4159.peg.
- L-aspartate + GTP + IMP -> N6-(1,2-Dicarboxyethyl)-AMP + GDP + 2 H+ + phosphate in the cytosol. Adenylosuccinate Synthase (EC 6.3.4.4), encoded by 749532.3.910.peg.
- H2O + IMP + NAD+ -> H+ + NADH + Xanthosine 5-phosphate in the cytosol. IMP Dehydrogenase (EC 1.1.1.205), encoded by 749532.3.4492_19.peg.
- ATP + L-glutamine + H2O + Xanthosine 5-phosphate -> AMP + L-glutamate + GMP + 2 H+ + Diphosphate in the cytosol. GMP Synthase (EC 6.3.5.2), encoded by 749532.3.4491_17.peg.
- GMP + H2O -> Guanosine + phosphate in the cytosol. 5-Nucleotidase (GMP) (EC 3.1.3.5), encoded by HMPREF9535_RS00735.
- Guanosine + H2O -> Guanine + D-ribose in the cytosol. Guanosine ribohydrolase (EC 3.2.2.1), encoded by HMPREF9535_RS09560 or HMPREF9535_RS07480 or HMPREF9535_RS02390.
- ATP + Guanosine -> ADP + GMP + H+ in the cytosol. guanosine kinase (EC 2.7.1.73), encoded by HMPREF9535_RS00720.
- Guanosine + H2O + H+ <-> Ammonium + xanthosine in the cytosol. Guanosine Aminohydrolase (EC 3.5.4.15), encoded by HMPREF9535_RS04625.
- H2O + xanthosine -> D-ribose + Xanthine in the cytosol. Xanthosine hydrolase (EC 3.2.2.8), encoded by HMPREF9535_RS09560 or HMPREF9535_RS07480 or HMPREF9535_RS02390.
- H2O + Xanthosine 5-phosphate -> phosphate + xanthosine in the cytosol. 5-Nucleotidase (XMP) (EC 3.1.3.5), encoded by HMPREF9535_RS00735.
- ADP + Reduced thioredoxin -> dADP + H2O + Oxidized thioredoxin in the cytosol. Ribonucleoside-Diphosphate Reductase (ADP) (EC 1.17.4.1), encoded by HMPREF9535_RS07145 or (HMPREF9535_RS12240 and HMPREF9535_RS12245 and HMPREF9535_RS12235) or HMPREF9535_RS07150.
- GDP + Reduced thioredoxin -> dGDP + H2O + Oxidized thioredoxin in the cytosol. Ribonucleoside-Diphosphate Reductase (GDP) (EC 1.17.4.1), encoded by HMPREF9535_RS07145 or (HMPREF9535_RS12235 and HMPREF9535_RS12245 and HMPREF9535_RS12240) or HMPREF9535_RS07150.
- Reduced thioredoxin + UDP -> dUDP + H2O + Oxidized thioredoxin in the cytosol. Ribonucleoside-Diphosphate Reductase (UDP) (EC 1.17.4.1), encoded by HMPREF9535_RS07145 or (HMPREF9535_RS12240 and HMPREF9535_RS12245 and HMPREF9535_RS12235) or HMPREF9535_RS07150.
- ATP + Reduced thioredoxin -> dATP + H2O + Oxidized thioredoxin in the cytosol. ribonucleoside-triphosphate reductase (ATP) (EC 1.17.4.2), encoded by HMPREF9535_RS05130.
- GTP + Reduced thioredoxin -> dGTP + H2O + Oxidized thioredoxin in the cytosol. ribonucleoside-triphosphate reductase (GTP) (EC 1.17.4.2), encoded by HMPREF9535_RS05130.
- ATP + H+ + sulfate -> 5-adenylyl sulfate(2-) + Diphosphate in the cytosol. Sulfate Adenylyltransferase (EC 2.7.7.4), encoded by 749532.3.1135_10.peg or 749532.3.1136_9.peg.
- 5-adenylyl sulfate(2-) + ATP -> ADP + H+ + Phosphoadenosine phosphosulfate in the cytosol. Adenylyl-Sulfate Kinase (EC 2.7.1.25), encoded by 749532.3.1137.peg.
- ATP + Thymidine -> ADP + dTMP + H+ in the cytosol. Thymidine Kinase (ATP:Thymidine) (EC 2.7.1.145, 2.7.1.21), encoded by (WP_000068079.1 or HMPREF9535_RS13570) or WP_001173673.1.
- ATP + UMP <-> ADP + UDP in the cytosol. UMP Kinase (EC 2.7.4.14, 2.7.4.22, 2.7.4.4), encoded by (WP_001345715.1 or HMPREF9535_RS00705) or (WP_001295237.1 or HMPREF9535_RS20230 or HMPREF9535_RS01240).
- Cytidine + ITP(3-) -> CMP + H+ + IDP(3-) in the cytosol. ITPcytidine 5-phosphotransferase (EC 2.7.4.14), encoded by (HMPREF9535_RS15225 or WP_000125016.1) or (HMPREF9535_RS18585 or WP_000808376.1).
- ATP + IDP(3-) <-> ADP + ITP(3-) in the cytosol. Nucleoside-Diphosphate Kinase (ATP:IDP) (EC 2.7.4.6), encoded by HMPREF9535_RS01650 or WP_000963837.1.

Subsystem: Nucleotide interconversion